One subsystem of Achromobacter xylosoxidans GCA_001299055.1 (cristalzucsd/Achromobacter_xylosoxidans), a genome-scale metabolic model of Achromobacter xylosoxidans: 4 reactions.
The model file names no subsystems; reactions are grouped by the subsystem or pathway that their identifiers have in BiGG, VMH, KEGG or MetaCyc, so a group may be only a fragment of its pathway.

reaction | equation | compartment | EC | gene rule | PMID
Aminopeptidase | H2O + Gly glu L ⇌ L-Glutamate + Glycine | cytoplasm | - | - | -
Aminopeptidase | H2O + Gly asn L ⇌ Glycine + L-Asparagine | cytoplasm | - | - | -
Aminopeptidase | H2O + Gly pro L → Glycine + L-Proline | cytoplasm | - | - | -
Aminopeptidase | H2O + Ala L asp L ⇌ L-Aspartate + L-Alanine | cytoplasm | - | - | -

Subsystem: Amino Acid Metabolism